Pathway: Metabolic pathways - Xanthomonas phaseoli (part 8 of 9)
KEGG pathway xph01100
Organism: Xanthomonas phaseoli (Prokaryotes > Bacteria > other Gammaproteobacteria > Xanthomonas)
Genes are placed on KEGG's reference pathway by orthology. The organism may not use every step.

Further reactions:
  3-Hydroxyanthranilate <=> Cinnavalininate. 2 3-Hydroxyanthranilate + 4 Oxygen <=> Cinnavalininate + 2 Superoxide + 2 Hydrogen peroxide + 2 H+ (R02670, EC 1.11.1.21, 1.11.1.6). Catalysed by catalase: XppCFBP6546P_05470 (XppCFBP6546_05470), katB (XppCFBP6546_14350), XppCFBP6546P_14580 (XppCFBP6546_14580); catalase-peroxidase: katG.
  Nicotinate D-ribonucleotide <=> Deamino-NAD+. Deamino-NAD+ + H2O <=> AMP + Nicotinate D-ribonucleotide (R03004, EC 3.6.1.22, 3.6.1.9). Catalysed by NAD+ diphosphatase: nudC (XppCFBP6546_09245); nucleoside triphosphate diphosphatase: mazG.
  Nicotinate D-ribonucleotide <=> Nicotinate D-ribonucleoside. Nicotinate D-ribonucleotide + H2O <=> Nicotinate D-ribonucleoside + Orthophosphate (R03346, EC 3.1.3.5). Catalysed by 5'-nucleotidase: XppCFBP6546P_18260; 5'/3'-nucleotidase: surE.
  NAD+ <=> NADP+. ATP + NAD+ <=> ADP + NADP+ (R00104, EC 2.7.1.23). Catalysed by NAD+ kinase: XppCFBP6546P_18255 (XppCFBP6546_18255).
  NAD+ <=> NADP+. NADPH + NAD+ + H+ <=> NADP+ + NADH + H+ (R13176, EC 7.1.1.1). Catalysed by proton-translocating NAD(P)+ transhydrogenase subunit alpha: XppCFBP6546P_06895 (XppCFBP6546_06895).
  dGDP <=> dGTP. dGTP + Pyruvate <=> dGDP + Phosphoenolpyruvate (R01858, EC 2.7.1.40). Catalysed by pyruvate kinase: pyk.
  dGDP <=> dGMP. ATP + dGMP <=> ADP + dGDP (R02090, EC 2.7.4.8). Catalysed by guanylate kinase: gmk.
  dCDP <=> dCMP. ATP + dCMP <=> ADP + dCDP (R01665, EC 2.7.4.25). Catalysed by CMP/dCMP kinase: XppCFBP6546P_01530.
  4-Methyl-2-oxopentanoate <=> L-Leucine. L-Leucine + H2O + NAD+ <=> 4-Methyl-2-oxopentanoate + Ammonia + NADH + H+ (R01088, EC 1.4.1.9). Catalysed by leucine dehydrogenase: XppCFBP6546P_04670.
  Links Enzyme N6-(lipoyl)lysine + 4-Methyl-2-oxopentanoate and [Dihydrolipoyllysine-residue (2-methylpropanoyl)transferase] S-(3-methylbutanoyl)dihydrolipoyllysine. 4-Methyl-2-oxopentanoate + Enzyme N6-(lipoyl)lysine <=> [Dihydrolipoyllysine-residue (2-methylpropanoyl)transferase] S-(3-methylbutanoyl)dihydrolipoyllysine + CO2 (R01702, EC 1.2.4.4). Catalysed by 2-oxoisovalerate dehydrogenase E1 component subunit alpha: pdhA; 2-oxoisovalerate dehydrogenase E1 component subunit beta: XppCFBP6546P_09535.
  1,4-beta-D-Mannan <=> D-Mannose. 1,4-beta-D-Mannan + (n-1) H2O <=> n D-Mannose (R01332, EC 3.2.1.78). Catalysed by mannan endo-1,4-beta-mannosidase: XppCFBP6546P_19295 (XppCFBP6546_19295).
  L-Alanine <=> D-Alanine (R00401, EC 5.1.1.1). Catalysed by alanine racemase: alr (XppCFBP6546_15875).
  4-Guanidinobutanamide <=> 4-Guanidinobutanoate. 4-Guanidinobutanamide + H2O <=> 4-Guanidinobutanoate + Ammonia (R03180, EC 3.5.1.4). Catalysed by amidase: XppCFBP6546P_06480.
  Indole <=> L-Tryptophan. L-Serine + Indole <=> L-Tryptophan + H2O (R00674, EC 4.2.1.20). Catalysed by tryptophan synthase alpha chain: trpA; tryptophan synthase beta chain: trpB.
  Pyridoxal phosphate <=> Pyridoxamine phosphate. Pyridoxamine phosphate + H2O + Oxygen <=> Pyridoxal phosphate + Ammonia + Hydrogen peroxide (R00277, EC 1.4.3.5). Catalysed by pyridoxamine 5'-phosphate oxidase: pdxH.
  Pyridoxamine phosphate <=> Pyridoxamine. ATP + Pyridoxamine <=> ADP + Pyridoxamine phosphate (R02493, EC 2.7.1.35). Catalysed by pyridoxine kinase: pdxY.
  D-Gluconic acid <=> D-Glucono-1,5-lactone. D-Glucono-1,5-lactone + H2O <=> D-Gluconic acid (R01519, EC 3.1.1.17). Catalysed by gluconolactonase: XppCFBP6546P_09020, XppCFBP6546P_13090.
  D-Glucono-1,5-lactone <=> D-Glucose. D-Glucose + Ubiquinone <=> D-Glucono-1,5-lactone + Ubiquinol (R06620, EC 1.1.5.2). Catalysed by quinoprotein glucose dehydrogenase: XppCFBP6546P_18000 (XppCFBP6546_18000), XppCFBP6546P_18465 (XppCFBP6546_18465).
  D-Gluconic acid <=> 6-Phospho-D-gluconate. ATP + D-Gluconic acid <=> ADP + 6-Phospho-D-gluconate (R01737, EC 2.7.1.12). Catalysed by gluconokinase: XppCFBP6546P_13370 (XppCFBP6546_13370).
  2-Dehydro-3-deoxy-D-gluconate <=> (4S)-4,6-Dihydroxy-2,5-dioxohexanoate. 2-Dehydro-3-deoxy-D-gluconate + NAD+ <=> (4S)-4,6-Dihydroxy-2,5-dioxohexanoate + NADH + H+ (R01542, EC 1.1.1.127). Catalysed by 2-dehydro-3-deoxy-D-gluconate 5-dehydrogenase: kduD (XppCFBP6546_11080).
  O-Phospho-L-serine <=> L-Cysteine. O-Phospho-L-serine + Hydrogen sulfide <=> L-Cysteine + Orthophosphate (R07274, EC 2.5.1.47). Catalysed by cysteine synthase: XppCFBP6546P_16195, cysK.
  Tryptamine <=> Indole-3-acetaldehyde. Tryptamine + H2O + Oxygen <=> Indole-3-acetaldehyde + Ammonia + Hydrogen peroxide (R02173, EC 1.4.3.4). Catalysed by monoamine oxidase: XppCFBP6546P_17070.
  Thymidine <=> dTMP. ATP + Thymidine <=> ADP + dTMP (R01567, EC 2.7.1.21). Catalysed by thymidine kinase: XppCFBP6546P_12815 (XppCFBP6546_12815).
  dTTP <=> dTMP. dTTP + H2O <=> dTMP + Diphosphate (R11323, EC 3.6.1.9, 3.6.1.-). Catalysed by nucleoside triphosphate diphosphatase: mazG; nucleoside triphosphate pyrophosphatase: XppCFBP6546P_22020.
  dTMP <=> Thymine. dTMP + H2O <=> Thymine + 2-Deoxy-D-ribose 1-phosphate (R12956, EC 3.2.2.10). Catalysed by pyrimidine/purine-5'-nucleotide nucleosidase: XppCFBP6546P_22550.
  Thymidine <=> dTMP. dTMP + H2O <=> Thymidine + Orthophosphate (R01569, EC 3.1.3.5). Catalysed by 5'-nucleotidase: XppCFBP6546P_18260; 5'/3'-nucleotidase: surE.
  7,8-Diaminononanoate <=> 8-Amino-7-(carboxyamino)nonanoate. 7,8-Diaminononanoate + CO2 <=> 8-Amino-7-(carboxyamino)nonanoate (R12933, EC 6.3.3.3). Catalysed by dethiobiotin synthetase: bioD.
  3-Hydroxypimeloyl-CoA <=> 3-Oxopimeloyl-CoA. 3-Hydroxypimeloyl-CoA + NAD+ <=> 3-Oxopimeloyl-CoA + NADH + H+ (R05305, EC 1.1.1.35). Catalysed by 3-hydroxyacyl-CoA dehydrogenase / enoyl-CoA hydratase / 3-hydroxybutyryl-CoA epimerase: XppCFBP6546P_04845; 3-hydroxyacyl-CoA dehydrogenase: XppCFBP6546P_02810.
  3-Oxopimeloyl-CoA <=> Glutaryl-CoA. 3-Oxopimeloyl-CoA + CoA <=> Glutaryl-CoA + Acetyl-CoA (R05586, EC 2.3.1.16). Catalysed by acetyl-CoA acyltransferase: XppCFBP6546P_02815.
  Biotin <=> Biotinyl-5'-AMP. ATP + Biotin <=> Diphosphate + Biotinyl-5'-AMP (R01074, EC 6.3.4.15). Catalysed by BirA family transcriptional regulator, biotin operon repressor / biotin---[acetyl-CoA-carboxylase] ligase: birA (XppCFBP6546_14415).
  Biotinyl-5'-AMP <=> Holo-[carboxylase]. Biotinyl-5'-AMP + Apo-[carboxylase] <=> AMP + Holo-[carboxylase] (R05145, EC 6.3.4.15). Catalysed by BirA family transcriptional regulator, biotin operon repressor / biotin---[acetyl-CoA-carboxylase] ligase: birA.
  Allantoate <=> (S)-Ureidoglycine. Allantoate + H2O <=> (S)-Ureidoglycine + Ammonia + CO2 (R02423, EC 3.5.3.9). Catalysed by allantoate deiminase: XppCFBP6546P_10375 (XppCFBP6546_10375).
  Urea <=> Urea-1-carboxylate. ATP + Urea + HCO3- <=> ADP + Orthophosphate + Urea-1-carboxylate (R00774, EC 6.3.4.6). Catalysed by urea/guanidine carboxylase: uca (XppCFBP6546_12175).
  Urea-1-carboxylate <=> CO2. Urea-1-carboxylate + H2O <=> 2 CO2 + 2 Ammonia (R00005, EC 3.5.1.54). Catalysed by allophanate hydrolase: atzF (XppCFBP6546_12170).
  HCO3- <=> CO2. HCO3- + H+ <=> CO2 + H2O (R10092, EC 4.2.1.1). Catalysed by carbonic anhydrase: XppCFBP6546P_03505 (XppCFBP6546_03505), XppCFBP6546P_04025 (XppCFBP6546_04025), can (XppCFBP6546_18305); carbonic anhydrase: XppCFBP6546P_14075 (XppCFBP6546_14075).
  (S)-Ureidoglycine <=> Glycine. (S)-Ureidoglycine + Glyoxylate <=> Glycine + Oxalureate (R10908, EC 2.6.1.112). Catalysed by (S)-ureidoglycine---glyoxylate transaminase: XppCFBP6546P_10380 (XppCFBP6546_10380).
  alpha-Maltose 1-phosphate <=> Amylose. alpha-Maltose 1-phosphate + Amylose(n) <=> Orthophosphate + Amylose(n+2) (R09994, EC 2.4.99.16). Catalysed by starch synthase (maltosyl-transferring): XppCFBP6546P_11155 (XppCFBP6546_11155).
  Starch <=> Dextrin. Starch <=> Dextrin + Maltose (R02112, EC 3.2.1.1). Catalysed by alpha-amylase: XppCFBP6546P_07455 (XppCFBP6546_07455); maltose alpha-D-glucosyltransferase / alpha-amylase: treS (XppCFBP6546_11150).
  Maltodextrin <=> Maltose. Maltodextrin + H2O <=> Maltose (R11262, EC 3.2.1.1). Catalysed by alpha-amylase: XppCFBP6546P_07455; maltose alpha-D-glucosyltransferase / alpha-amylase: treS.
  Maltose <=> D-Glucose. Maltose + H2O <=> 2 D-Glucose (R00028, EC 3.2.1.20). Catalysed by alpha-glucosidase: XppCFBP6546P_17655, XppCFBP6546P_19380, XppCFBP6546P_19400.
  Maltose <=> alpha,alpha-Trehalose (R01557, EC 5.4.99.16). Catalysed by maltose alpha-D-glucosyltransferase / alpha-amylase: treS.
  Maltose <=> D-Glucose. Amylose + n D-Glucose <=> n Maltose (R05196, EC 2.4.1.25). Catalysed by 4-alpha-glucanotransferase: XppCFBP6546P_09655.
  S-Adenosyl-L-homocysteine <=> S-Inosyl-L-homocysteine. S-Adenosyl-L-homocysteine + H2O <=> S-Inosyl-L-homocysteine + Ammonia (R00193, EC 3.5.4.28). Catalysed by 5-methylthioadenosine/S-adenosylhomocysteine deaminase: XppCFBP6546P_01125.
  7,8-Dihydrobiopterin <=> Biopterin. 7,8-Dihydrobiopterin + NADP+ <=> Biopterin + NADPH + H+ (R12644, EC 1.5.1.33). Catalysed by pteridine reductase: XppCFBP6546P_08140 (XppCFBP6546_08140).
  Tetrahydrobiopterin <=> Biopterin. Tetrahydrobiopterin + 2 NADP+ <=> Biopterin + 2 NADPH + 2 H+ (R01812, EC 1.5.1.33). Catalysed by pteridine reductase: XppCFBP6546P_08140.
  Tetrahydrobiopterin <=> 4a-Hydroxytetrahydrobiopterin. L-Phenylalanine + Tetrahydrobiopterin + Oxygen <=> L-Tyrosine + 4a-Hydroxytetrahydrobiopterin (R07211, EC 1.14.16.1). Catalysed by phenylalanine-4-hydroxylase: XppCFBP6546P_11060.
  4a-Hydroxytetrahydrobiopterin <=> Dihydrobiopterin. 4a-Hydroxytetrahydrobiopterin <=> Dihydrobiopterin + H2O (R04734, EC 4.2.1.96). Catalysed by 4a-hydroxytetrahydrobiopterin dehydratase: XppCFBP6546P_02130 (XppCFBP6546_02130).
  Tetrahydrobiopterin <=> 7,8-Dihydrobiopterin. Tetrahydrobiopterin + NADP+ <=> 7,8-Dihydrobiopterin + NADPH + H+ (R11765, EC 1.5.1.3, 1.5.1.33). Catalysed by dihydrofolate reductase: XppCFBP6546P_07215; pteridine reductase: XppCFBP6546P_08140.
  Naringenin <=> Naringenin 7-O-beta-D-glucoside. Naringenin 7-O-beta-D-glucoside + H2O <=> Naringenin + beta-D-Glucose (R13081, EC 3.2.1.21). Catalysed by beta-glucosidase: XppCFBP6546P_03000, XppCFBP6546P_04100, XppCFBP6546P_13185, XppCFBP6546P_15050, XppCFBP6546P_19275.
  Tyramine <=> 4-Hydroxyphenylacetaldehyde. Tyramine + H2O + Oxygen <=> 4-Hydroxyphenylacetaldehyde + Ammonia + Hydrogen peroxide (R02382, EC 1.4.3.4). Catalysed by monoamine oxidase: XppCFBP6546P_17070.
  (S)-4-Hydroxymandelonitrile <=> Dhurrin. Dhurrin + H2O <=> (S)-4-Hydroxymandelonitrile + beta-D-Glucose (R10035, EC 3.2.1.21). Catalysed by beta-glucosidase: XppCFBP6546P_03000, XppCFBP6546P_04100, XppCFBP6546P_13185, XppCFBP6546P_15050, XppCFBP6546P_19275.
  N-Acylsphingosine <=> Glucosylceramide. Glucosylceramide + H2O <=> D-Glucose + N-Acylsphingosine (R01498, EC 3.2.1.45). Catalysed by glucosylceramidase: XppCFBP6546P_05695 (XppCFBP6546_05695).
  Reduced FMN <=> FMN. Reduced FMN + NADP+ <=> FMN + NADPH + H+ (R05706, EC 1.5.1.38). Catalysed by FMN reductase: msuE.
  Formaldehyde <=> S-(Hydroxymethyl)glutathione. Glutathione + Formaldehyde <=> S-(Hydroxymethyl)glutathione (R06982, EC 4.4.1.22). Catalysed by S-(hydroxymethyl)glutathione synthase: gfa (XppCFBP6546_16605).
  S-(Hydroxymethyl)glutathione <=> S-Formylglutathione. S-(Hydroxymethyl)glutathione + NAD+ <=> S-Formylglutathione + NADH + H+ (R06983, EC 1.1.1.284). Catalysed by S-(hydroxymethyl)glutathione dehydrogenase / alcohol dehydrogenase: XppCFBP6546P_08360, XppCFBP6546P_16600.
  S-Formylglutathione <=> Formate. S-Formylglutathione + H2O <=> Formate + Glutathione (R00527, EC 3.1.2.12). Catalysed by S-formylglutathione hydrolase: fghA (XppCFBP6546_16610).
  (GalNAc)2 (GlcA)1 (S)2 <=> DWA-2. G12336 + H2O <=> DWA-2 + N-Acetylgalactosamine 4-sulfate (R07825, EC 3.2.1.35). Catalysed by hyaluronoglucosaminidase: XppCFBP6546P_14760.
  Molybdoenzyme molybdenum cofactor <=> Guanylyl molybdenum cofactor. Molybdoenzyme molybdenum cofactor + GTP <=> Guanylyl molybdenum cofactor + Diphosphate (R11581, EC 2.7.7.77). Catalysed by molybdenum cofactor guanylyltransferase: XppCFBP6546P_02710 (XppCFBP6546_02710).
  Molybdoenzyme molybdenum cofactor <=> Cytidylyl molybdenum cofactor. Molybdoenzyme molybdenum cofactor + CTP <=> Cytidylyl molybdenum cofactor + Diphosphate (R11582, EC 2.7.7.76). Catalysed by molybdenum cofactor cytidylyltransferase: XppCFBP6546P_21420 (XppCFBP6546_21420).
  Dopamine <=> 3,4-Dihydroxyphenylacetaldehyde. Dopamine + H2O + Oxygen <=> 3,4-Dihydroxyphenylacetaldehyde + Ammonia + Hydrogen peroxide (R04300, EC 1.4.3.4). Catalysed by monoamine oxidase: XppCFBP6546P_17070.
  3-Methoxytyramine <=> 3-Methoxy-4-hydroxyphenylacetaldehyde. 3-Methoxytyramine + H2O + Oxygen <=> 3-Methoxy-4-hydroxyphenylacetaldehyde + Hydrogen peroxide + Ammonia (R04890, EC 1.4.3.4). Catalysed by monoamine oxidase: XppCFBP6546P_17070.
  Propanoate <=> Propanoyl-CoA. ATP + Propanoate + CoA <=> AMP + Diphosphate + Propanoyl-CoA (R00925, EC 6.2.1.1). Catalysed by acetyl-CoA synthetase: acs.
  D-Tagatose 6-phosphate <=> D-Tagatose 1,6-bisphosphate. D-Tagatose 6-phosphate + ATP <=> D-Tagatose 1,6-bisphosphate + ADP (R03236, EC 2.7.1.11). Catalysed by ATP-dependent phosphofructokinase / diphosphate-dependent phosphofructokinase: XppCFBP6546P_17005.
  myo-Inositol 4-phosphate <=> myo-Inositol. myo-Inositol 4-phosphate + H2O <=> myo-Inositol + Orthophosphate (R01186, EC 3.1.3.25). Catalysed by myo-inositol-1(or 4)-monophosphatase: XppCFBP6546P_01090.
  N-Carbamoylputrescine <=> Putrescine. N-Carbamoylputrescine + H2O <=> Putrescine + CO2 + Ammonia (R01152, EC 3.5.1.53). Catalysed by N-carbamoylputrescine amidase: XppCFBP6546P_01510 (XppCFBP6546_01510).
  4-Aminobutyraldehyde <=> 4-Aminobutanoate. 4-Aminobutyraldehyde + NADP+ + H2O <=> 4-Aminobutanoate + NADPH + H+ (R01986, EC 1.2.1.3). Catalysed by aldehyde dehydrogenase (NAD+): XppCFBP6546P_13130.
  4-Aminobutyraldehyde <=> 4-Aminobutanoate. 4-Aminobutyraldehyde + NAD+ + H2O <=> 4-Aminobutanoate + NADH + H+ (R02549, EC 1.2.1.3). Catalysed by aldehyde dehydrogenase (NAD+): XppCFBP6546P_13130.
  Putrescine <=> 4-Aminobutyraldehyde. Putrescine + Pyruvate <=> 4-Aminobutyraldehyde + L-Alanine (R08714, EC 2.6.1.113). Catalysed by putrescine---pyruvate transaminase: XppCFBP6546P_00730 (XppCFBP6546_00730).
  L-Noradrenaline <=> 3,4-Dihydroxymandelaldehyde. L-Noradrenaline + H2O + Oxygen <=> 3,4-Dihydroxymandelaldehyde + Ammonia + Hydrogen peroxide (R02532, EC 1.4.3.4). Catalysed by monoamine oxidase: XppCFBP6546P_17070.
  3,4-Dihydroxymandelaldehyde <=> L-Adrenaline. L-Adrenaline + H2O + Oxygen <=> 3,4-Dihydroxymandelaldehyde + Methylamine + Hydrogen peroxide (R02919, EC 1.4.3.4). Catalysed by monoamine oxidase: XppCFBP6546P_17070.
  L-Metanephrine <=> 3-Methoxy-4-hydroxyphenylglycolaldehyde. L-Metanephrine + H2O + Oxygen <=> 3-Methoxy-4-hydroxyphenylglycolaldehyde + Hydrogen peroxide + Methylamine (R04894, EC 1.4.3.4). Catalysed by monoamine oxidase: XppCFBP6546P_17070.
  3,4-Dihydroxymandelaldehyde <=> 3,4-Dihydroxyphenylethyleneglycol. 3,4-Dihydroxyphenylethyleneglycol + NAD+ <=> 3,4-Dihydroxymandelaldehyde + NADH + H+ (R04880, EC 1.1.1.1). Catalysed by alcohol dehydrogenase: XppCFBP6546P_21735; S-(hydroxymethyl)glutathione dehydrogenase / alcohol dehydrogenase: XppCFBP6546P_08360, XppCFBP6546P_16600.
  L-Normetanephrine <=> 3-Methoxy-4-hydroxyphenylglycolaldehyde. L-Normetanephrine + H2O + Oxygen <=> 3-Methoxy-4-hydroxyphenylglycolaldehyde + Ammonia + Hydrogen peroxide (R04893, EC 1.4.3.4). Catalysed by monoamine oxidase: XppCFBP6546P_17070.
  Creatinine <=> N-Methylhydantoin. Creatinine + H2O <=> N-Methylhydantoin + Ammonia (R02922, EC 3.5.4.21). Catalysed by cytosine/creatinine deaminase: XppCFBP6546P_08430.
  3'-Phosphoadenylyl sulfate <=> Adenylyl sulfate. 3'-Phosphoadenylyl sulfate + H2O <=> Adenylyl sulfate + Orthophosphate (R00508, EC 3.1.3.7). Catalysed by 3'(2'), 5'-bisphosphate nucleotidase: cysQ (XppCFBP6546_20435).
  Parapyruvate <=> Pyruvate. Parapyruvate <=> 2 Pyruvate (R00008, EC 4.1.3.17). Catalysed by 4-hydroxy-4-methyl-2-oxoglutarate aldolase: XppCFBP6546P_13630 (XppCFBP6546_13630).
  D-Galactose <=> D-Galactono-1,4-lactone. D-Galactose + NAD+ <=> D-Galactono-1,4-lactone + NADH + H+ (R01094, EC 1.1.1.48). Catalysed by D-galactose 1-dehydrogenase: XppCFBP6546P_07460 (XppCFBP6546_07460).
  D-Galactose <=> D-Galactono-1,4-lactone. D-Galactose + NADP+ <=> D-Galactono-1,4-lactone + NADPH + H+ (R01097, EC 1.1.1.48). Catalysed by D-galactose 1-dehydrogenase: XppCFBP6546P_07460.
  Arabinan <=> L-Arabinose. Arabinan + H2O <=> Arabinan + L-Arabinose (R01762, EC 3.2.1.55). Catalysed by alpha-L-arabinofuranosidase: XppCFBP6546P_05055 (XppCFBP6546_05055).
  Lactose <=> alpha-D-Glucose + D-Galactose. Lactose + H2O <=> alpha-D-Glucose + D-Galactose (R01678, EC 3.2.1.23). Catalysed by beta-galactosidase: XppCFBP6546P_04920 (XppCFBP6546_04920), XppCFBP6546P_13080 (XppCFBP6546_13080).
  sn-Glycerol 3-phosphate <=> Glycerone phosphate. sn-Glycerol 3-phosphate + NAD+ <=> Glycerone phosphate + NADH + H+ (R00842, EC 1.1.1.94). Catalysed by glycerol-3-phosphate dehydrogenase (NAD(P)+): XppCFBP6546P_10815 (XppCFBP6546_10815).
  sn-Glycerol 3-phosphate <=> Glycerone phosphate. sn-Glycerol 3-phosphate + NADP+ <=> Glycerone phosphate + NADPH + H+ (R00844, EC 1.1.1.94). Catalysed by glycerol-3-phosphate dehydrogenase (NAD(P)+): XppCFBP6546P_10815.
  sn-Glycerol 3-phosphate <=> Glycerol. ATP + Glycerol <=> ADP + sn-Glycerol 3-phosphate (R00847, EC 2.7.1.30). Catalysed by glycerol kinase: glpK (XppCFBP6546_10030).
  sn-Glycerol 3-phosphate <=> Glycerone phosphate. sn-Glycerol 3-phosphate + FAD <=> Glycerone phosphate + FADH2 (R00848, EC 1.1.5.3). Catalysed by glycerol-3-phosphate dehydrogenase: glpD (XppCFBP6546_10020).
  1-Organyl-2-lyso-sn-glycero-3-phosphocholine <=> 1-Radyl-2-acyl-sn-glycero-3-phosphocholine. 1-Radyl-2-acyl-sn-glycero-3-phosphocholine + H2O <=> 1-Organyl-2-lyso-sn-glycero-3-phosphocholine + Carboxylate (R07387, EC 3.1.1.4). Catalysed by phospholipase A1/A2: XppCFBP6546P_04020.
  1,2-Diacyl-sn-glycerol <=> Phosphatidate. ATP + 1,2-Diacyl-sn-glycerol <=> ADP + Phosphatidate (R02240, EC 2.7.1.107). Catalysed by diacylglycerol kinase (ATP): XppCFBP6546P_07250 (XppCFBP6546_07250).
  N-Acetyl-D-glucosamine 6-phosphate <=> D-Glucosamine 6-phosphate. N-Acetyl-D-glucosamine 6-phosphate + H2O <=> D-Glucosamine 6-phosphate + Acetate (R02059, EC 3.5.1.25). Catalysed by N-acetylglucosamine-6-phosphate deacetylase: nagA (XppCFBP6546_08025).
  3-(Methylthio)propanoate <=> 1,2-Dihydroxy-5-(methylthio)pent-1-en-3-one. 1,2-Dihydroxy-5-(methylthio)pent-1-en-3-one + Oxygen <=> 3-(Methylthio)propanoate + Formate + CO (R07363, EC 1.13.11.53). Catalysed by 1,2-dihydroxy-3-keto-5-methylthiopentene dioxygenase: XppCFBP6546P_19995.
  Phytic acid <=> D-myo-Inositol 1,2,4,5,6-pentakisphosphate. Phytic acid + H2O <=> D-myo-Inositol 1,2,4,5,6-pentakisphosphate + Orthophosphate (R03371, EC 3.1.3.8). Catalysed by 3-phytase: XppCFBP6546P_00490 (XppCFBP6546_00490).
  Phytic acid <=> Inositol 1,2,3,5,6-pentakisphosphate. Phytic acid + H2O <=> Inositol 1,2,3,5,6-pentakisphosphate + Orthophosphate (R03372, EC 3.1.3.26). Catalysed by 4-phytase / acid phosphatase: XppCFBP6546P_07375, XppCFBP6546P_08950, XppCFBP6546P_13775.
  Globotriaosylceramide <=> Globoside. H2O + Globoside <=> N-Acetyl-D-galactosamine + Globotriaosylceramide (R05963, EC 3.2.1.52). Catalysed by hexosaminidase: XppCFBP6546P_02990.
  GM3 <=> GM2. GM2 + H2O <=> GM3 + N-Acetyl-D-galactosamine (R06004, EC 3.2.1.52). Catalysed by hexosaminidase: XppCFBP6546P_02990.
  Pectate <=> D-Galacturonate. Pectate + H2O <=> D-Galacturonate + Pectate (R01982, EC 3.2.1.15). Catalysed by polygalacturonase: XppCFBP6546P_01150, XppCFBP6546P_08270.
  Pectate <=> 4-(4-Deoxy-alpha-D-gluc-4-enuronosyl)-D-galacturonate. Pectate <=> 4-(4-Deoxy-alpha-D-gluc-4-enuronosyl)-D-galacturonate + Pectate (R02361, EC 4.2.2.2). Catalysed by pectate lyase: XppCFBP6546P_01165 (XppCFBP6546_01165), XppCFBP6546P_16520 (XppCFBP6546_16520), XppCFBP6546P_20840 (XppCFBP6546_20840).
  5-Dehydro-4-deoxy-D-glucuronate <=> (4S)-4,6-Dihydroxy-2,5-dioxohexanoate (R04383, EC 5.3.1.17). Catalysed by 4-deoxy-L-threo-5-hexosulose-uronate ketol-isomerase: kduI (XppCFBP6546_11085).
  Ethanolamine <=> Acetaldehyde. Ethanolamine <=> Acetaldehyde + Ammonia (R00749, EC 4.3.1.7). Catalysed by ethanolamine ammonia-lyase large subunit: XppCFBP6546P_01195 (XppCFBP6546_01195); ethanolamine ammonia-lyase small subunit: eutC (XppCFBP6546_01190).
  CDP-diacylglycerol <=> Phosphatidylglycerophosphate. CDP-diacylglycerol + sn-Glycerol 3-phosphate <=> CMP + Phosphatidylglycerophosphate (R01801, EC 2.7.8.5). Catalysed by CDP-diacylglycerol---glycerol-3-phosphate 3-phosphatidyltransferase: pgsA (XppCFBP6546_02045).
  Cardiolipin <=> Phosphatidylglycerol. 2 Phosphatidylglycerol <=> Cardiolipin + Glycerol (R07390, EC 2.7.8.-). Catalysed by cardiolipin synthase A/B: cls (XppCFBP6546_11750), cls (XppCFBP6546_24050), XppCFBP6546P_24085 (XppCFBP6546_24085).
  D-Glucose 6-phosphate <=> D-Glucose. ATP + D-Glucose <=> ADP + D-Glucose 6-phosphate (R00299, EC 2.7.1.2). Catalysed by glucokinase: XppCFBP6546P_01925, XppCFBP6546P_03205, XppCFBP6546P_20415.
  D-Glucose 6-phosphate <=> D-Fructose 6-phosphate (R00771, EC 5.3.1.9). Catalysed by glucose-6-phosphate isomerase: pgi.
  Lactosylceramide <=> Glucosylceramide. Lactosylceramide + H2O <=> Glucosylceramide + D-Galactose (R03355, EC 3.2.1.23). Catalysed by beta-galactosidase: XppCFBP6546P_04920, XppCFBP6546P_13080.
  Lactosylceramide sulfate <=> Gangliotriaosylceramide-II3 sulfate. Gangliotriaosylceramide-II3 sulfate + H2O <=> Lactosylceramide sulfate + N-Acetyl-D-galactosamine (R12963, EC 3.2.1.52). Catalysed by hexosaminidase: XppCFBP6546P_02990.
  Glutathione <=> Cys-Gly. Glutathione + H2O <=> Cys-Gly + L-Glutamate (R00494, EC 3.4.19.13). Catalysed by gamma-glutamyltranspeptidase / glutathione hydrolase: ggt (XppCFBP6546_00470), ggt (XppCFBP6546_16940).
  Cys-Gly <=> Glycine + L-Cysteine. Cys-Gly + H2O <=> L-Cysteine + Glycine (R00899, EC 3.4.11.1). Catalysed by leucyl aminopeptidase: XppCFBP6546P_07980 (XppCFBP6546_07980), XppCFBP6546P_14595 (XppCFBP6546_14595).
  Glutathione <=> (5-L-Glutamyl)-L-amino acid. Glutathione + L-Amino acid <=> Cys-Gly + (5-L-Glutamyl)-L-amino acid (R01262, EC 2.3.2.2). Catalysed by gamma-glutamyltranspeptidase / glutathione hydrolase: ggt.
  Glutathione <=> R-S-Glutathione. RX + Glutathione <=> Halide + R-S-Glutathione (R03522, EC 2.5.1.18). Catalysed by glutathione S-transferase: XppCFBP6546P_00815 (XppCFBP6546_00815), XppCFBP6546P_01035 (XppCFBP6546_01035), XppCFBP6546P_03965 (XppCFBP6546_03965), XppCFBP6546P_04030 (XppCFBP6546_04030), XppCFBP6546P_04990 (XppCFBP6546_04990), XppCFBP6546P_06455 (XppCFBP6546_06455), XppCFBP6546P_07030 (XppCFBP6546_07030), XppCFBP6546P_11975 (XppCFBP6546_11975), XppCFBP6546P_15285 (XppCFBP6546_15285), XppCFBP6546P_18050 (XppCFBP6546_18050).
  R-S-Glutathione <=> R-S-Cysteinylglycine. R-S-Glutathione + H2O <=> R-S-Cysteinylglycine + L-Glutamate (R03916, EC 2.3.2.2). Catalysed by gamma-glutamyltranspeptidase / glutathione hydrolase: ggt.
  R-S-Cysteinylglycine <=> S-Substituted L-cysteine. R-S-Cysteinylglycine + H2O <=> S-Substituted L-cysteine + Glycine (R04951, EC 3.4.11.1). Catalysed by leucyl aminopeptidase: XppCFBP6546P_07980, XppCFBP6546P_14595.
  Glutathione disulfide <=> Glutathione. 2 Glutathione + NADP+ <=> Glutathione disulfide + NADPH + H+ (R00115, EC 1.8.1.7). Catalysed by glutathione reductase (NADPH): gorA (XppCFBP6546_22130).
  Glutathione disulfide <=> Glutathione. Hydrogen peroxide + 2 Glutathione <=> Glutathione disulfide + 2 H2O (R00274, EC 1.11.1.9). Catalysed by glutathione peroxidase: XppCFBP6546P_03675 (XppCFBP6546_03675), XppCFBP6546P_04055 (XppCFBP6546_04055), XppCFBP6546P_12005 (XppCFBP6546_12005).
  Glutathione disulfide <=> Glutathione. 2 Glutathione + ROOH <=> Glutathione disulfide + H2O + ROH (R12578, EC 1.11.1.27). Catalysed by glutaredoxin/glutathione-dependent peroxiredoxin: XppCFBP6546P_05820 (XppCFBP6546_05820).
  L-Fuculose 1-phosphate <=> Glycerone phosphate. L-Fuculose 1-phosphate <=> Glycerone phosphate + (S)-Lactaldehyde (R02262, EC 4.1.2.17). Catalysed by L-fuculose-phosphate aldolase: XppCFBP6546P_13110.
  L-Fucose <=> L-Fucono-1,5-lactone. L-Fucose + NAD+ <=> L-Fucono-1,5-lactone + NADH + H+ (R08926, EC 1.1.1.122). Catalysed by D-threo-aldose 1-dehydrogenase: XppCFBP6546P_11135, XppCFBP6546P_13450.
  L-Fucono-1,5-lactone <=> L-Fuconate. L-Fucono-1,5-lactone + H2O <=> L-Fuconate (R10689, EC 3.1.1.120). Catalysed by L-fucono-1,5-lactonase: XppCFBP6546P_13445 (XppCFBP6546_13445).
  Nitroalkane <=> Nitrite. Ethylnitronate + Oxygen + Reduced FMN <=> Acetaldehyde + Nitrite + FMN + H2O (R00025, EC 1.13.12.16). Catalysed by nitronate monooxygenase: XppCFBP6546P_05035 (XppCFBP6546_05035).
  Peptide <=> L-Proline. Peptide + H2O <=> L-Proline + Peptide (R00135, EC 3.4.11.5). Catalysed by proline iminopeptidase: pip (XppCFBP6546_06950).
  4-Carboxy-4-hydroxy-2-oxoadipate <=> Oxaloacetate. 4-Carboxy-4-hydroxy-2-oxoadipate <=> Oxaloacetate + Pyruvate (R00350, EC 4.1.3.17). Catalysed by 4-hydroxy-4-methyl-2-oxoglutarate aldolase: XppCFBP6546P_13630.
  4-Hydroxy-2-oxoglutarate <=> Glyoxylate. 4-Hydroxy-2-oxoglutarate <=> Pyruvate + Glyoxylate (R00470, EC 4.1.3.42). Catalysed by 2-dehydro-3-deoxyphosphogluconate aldolase / (4S)-4-hydroxy-2-oxoglutarate aldolase: XppCFBP6546P_01910.
  L-Asparagine <=> L-Aspartate. L-Asparagine + H2O <=> L-Aspartate + Ammonia (R00485, EC 3.5.1.1). Catalysed by L-asparaginase: XppCFBP6546P_06850 (XppCFBP6546_06850); L-asparaginase / beta-aspartyl-peptidase: XppCFBP6546P_10665 (XppCFBP6546_10665).
  L-Asparagine <=> L-Aspartate. ATP + L-Aspartate + L-Glutamine + H2O <=> AMP + Diphosphate + L-Asparagine + L-Glutamate (R00578, EC 6.3.5.4). Catalysed by asparagine synthase (glutamine-hydrolysing): asnB (XppCFBP6546_03955), asnB (XppCFBP6546_04235).
  ITP <=> IMP. ITP + H2O <=> IMP + Diphosphate (R00720, EC 3.6.1.66). Catalysed by XTP/dITP diphosphohydrolase: rdgB; nucleoside triphosphate diphosphatase: mazG.
  ITP <=> IDP. ATP + IDP <=> ADP + ITP (R00722, EC 2.7.4.6). Catalysed by nucleoside-diphosphate kinase: ndk.
  Ethanol <=> Acetaldehyde. Ethanol + NADP+ <=> Acetaldehyde + NADPH + H+ (R00746, EC 1.1.1.2). Catalysed by alcohol dehydrogenase (NADP+): XppCFBP6546P_11655 (XppCFBP6546_11655).
  Ethanol <=> Acetaldehyde. Ethanol + NAD+ <=> Acetaldehyde + NADH + H+ (R00754, EC 1.1.1.1). Catalysed by alcohol dehydrogenase: XppCFBP6546P_21735; S-(hydroxymethyl)glutathione dehydrogenase / alcohol dehydrogenase: XppCFBP6546P_08360, XppCFBP6546P_16600.
  D-Ribose <=> D-Ribose 5-phosphate. ATP + D-Ribose <=> ADP + D-Ribose 5-phosphate (R01051, EC 2.7.1.15). Catalysed by ribokinase: XppCFBP6546P_07340 (XppCFBP6546_07340).
  ADP-ribose <=> D-Ribose 5-phosphate. ADP-ribose + H2O <=> AMP + D-Ribose 5-phosphate (R01054, EC 3.6.1.13, 3.6.1.-). Catalysed by ADP-ribose diphosphatase: XppCFBP6546P_06940 (XppCFBP6546_06940); ADP compounds hydrolase: nudE (XppCFBP6546_20430).
  2-Oxosuccinamate <=> Oxaloacetate. 2-Oxosuccinamate + H2O <=> Oxaloacetate + Ammonia (R00348, EC 3.5.1.3). Catalysed by omega-amidase: XppCFBP6546P_01415.
  5-Methylcytosine <=> Thymine. 5-Methylcytosine + H2O <=> Thymine + Ammonia (R01411, EC 3.5.4.1). Catalysed by cytosine/creatinine deaminase: XppCFBP6546P_08430.
  1,4-beta-D-Xylan <=> D-Xylose. D-Xylose + 1,4-beta-D-Xylan <=> 1,4-beta-D-Xylan + H2O (R01433, EC 3.2.1.37). Catalysed by xylan 1,4-beta-xylosidase: XppCFBP6546P_05105 (XppCFBP6546_05105), XppCFBP6546P_13190 (XppCFBP6546_13190), XppCFBP6546P_13460 (XppCFBP6546_13460), XppCFBP6546P_14190 (XppCFBP6546_14190).
  D-Xylose <=> D-Xylulose (R01432, EC 5.3.1.5). Catalysed by xylose isomerase: xylA.
  Cob(I)alamin <=> Cobamide coenzyme. ATP + Cob(I)alamin <=> Triphosphate + Cobamide coenzyme (R01492, EC 2.5.1.17). Catalysed by cob(I)alamin adenosyltransferase: XppCFBP6546P_07165; cob(I)alamin adenosyltransferase: cobO.
  Deoxycytidine <=> dCMP. dCMP + H2O <=> Deoxycytidine + Orthophosphate (R01664, EC 3.1.3.5). Catalysed by 5'-nucleotidase: XppCFBP6546P_18260; 5'/3'-nucleotidase: surE.
  Pyridoxal <=> Pyridoxine. Pyridoxine + NADP+ <=> Pyridoxal + NADPH + H+ (R01708, EC 1.1.1.65). Catalysed by pyridoxine 4-dehydrogenase: XppCFBP6546P_13840 (XppCFBP6546_13840).
